240612_draft_model (AzizBenA/iABA974_SoF1_GEM): Transport, solvent extrusion
Organism: an organism or community that the file does not name
17 reactions and 12 genes.
The model file names no subsystems; reactions are grouped by the subsystem or pathway that their identifiers have in BiGG, VMH, KEGG or MetaCyc, so a group may be only a fragment of its pathway.

1. Ampicilin  transport out via proton antiport TtgABC system  periplasmexternal
   Ampicillin [periplasm] + H+ [periplasm] -> Ampicillin [extracellular space] + H+ [cytosol]
   Genes: (AAFOLC_16065 and AAFOLC_16070) or (AAFOLC_08680 and AAFOLC_08690 and AAFOLC_12945)

2. Chloramphenicol extrusion
   Chloramphenicol [cytosol] + H+ [periplasm] -> Chloramphenicol [extracellular space] + H+ [cytosol]
   Genes: (AAFOLC_16065 and AAFOLC_16070) or (AAFOLC_08680 and AAFOLC_08690 and AAFOLC_12945)

3. Chloramphenicol extrusion via ABC system
   ATP [cytosol] + Chloramphenicol [cytosol] + H2O [cytosol] -> ADP [cytosol] + Chloramphenicol [extracellular space] + H+ [cytosol] + Phosphate [cytosol]
   Genes: AAFOLC_03020 and AAFOLC_03025

4. Formaldehyde extrusion pump
   Formaldehyde [cytosol] + H+ [periplasm] -> Formaldehyde [extracellular space] + H+ [cytosol]
   Genes: AAFOLC_06175 and AAFOLC_06180 and AAFOLC_18195

5. Indole 3 acetic acid export  periplasm
   H+ [periplasm] + Indole 3 acetate [cytosol] -> H+ [cytosol] + Indole 3 acetate [periplasm]
   Genes: AAFOLC_13080

6. Indole transport out via proton antiport  cytosolexternal
   H+ [periplasm] + Indole [cytosol] -> H+ [cytosol] + Indole [extracellular space]
   Genes: (AAFOLC_16065 and AAFOLC_16070) or (AAFOLC_08680 and AAFOLC_08690 and AAFOLC_12945)

7. Indole transport out via proton antiport  periplasmexternal
   H+ [periplasm] + Indole [periplasm] -> H+ [cytosol] + Indole [extracellular space]
   Genes: (AAFOLC_16065 and AAFOLC_16070) or (AAFOLC_08680 and AAFOLC_08690 and AAFOLC_12945)

8. M xylene  transport out via proton antiport  cytosolexternal
   H+ [periplasm] + M-Xylene [cytosol] -> H+ [cytosol] + M-Xylene [extracellular space]
   Genes: (AAFOLC_16065 and AAFOLC_16070) or (AAFOLC_08680 and AAFOLC_08690 and AAFOLC_12945)

9. M xylene transport out via proton antiport  periplasmexternal
   H+ [periplasm] + M-Xylene [periplasm] -> H+ [cytosol] + M-Xylene [extracellular space]
   Genes: (AAFOLC_16065 and AAFOLC_16070) or (AAFOLC_08680 and AAFOLC_08690 and AAFOLC_12945)

10. Phenylethanol extrusiont via ABC system
   ATP [cytosol] + H2O [cytosol] + Phenylethyl alcohol [cytosol] -> ADP [cytosol] + H+ [cytosol] + Phenylethyl alcohol [extracellular space] + Phosphate [cytosol]
   Genes: AAFOLC_03020 and AAFOLC_03025

11. P xylene  transport out via proton antiport  cytosolexternal
   H+ [periplasm] + P-methyltoluene [cytosol] -> H+ [cytosol] + P-methyltoluene [extracellular space]
   Genes: (AAFOLC_16065 and AAFOLC_16070) or (AAFOLC_08680 and AAFOLC_08690 and AAFOLC_12945)

12. P xylene transport out via proton antiport  periplasmexternal
   H+ [periplasm] + P-methyltoluene [periplasm] -> H+ [cytosol] + P-methyltoluene [extracellular space]
   Genes: (AAFOLC_16065 and AAFOLC_16070) or (AAFOLC_08680 and AAFOLC_08690 and AAFOLC_12945)

13. Toluene  transport out via proton antiport  cytosolexternal
   H+ [periplasm] + Toluene [cytosol] -> H+ [cytosol] + Toluene [extracellular space]
   Genes: (AAFOLC_16065 and AAFOLC_16070) or (AAFOLC_08680 and AAFOLC_08690 and AAFOLC_12945)

14. Toluene  transport out via proton antiport  cytosolperiplasm
   H+ [periplasm] + Toluene [cytosol] -> H+ [cytosol] + Toluene [periplasm]
   Genes: AAFOLC_00740

15. Toluene transport out via proton antiport  periplasmexternal
   H+ [periplasm] + Toluene [periplasm] -> H+ [cytosol] + Toluene [extracellular space]
   Genes: (AAFOLC_16065 and AAFOLC_16070) or (AAFOLC_08680 and AAFOLC_08690 and AAFOLC_12945)

16. Tetracycline transport via TtgABC  system
   H+ [periplasm] + Tetracycline [cytosol] -> H+ [cytosol] + Tetracycline [extracellular space]
   Genes: (AAFOLC_16065 and AAFOLC_16070) or (AAFOLC_08680 and AAFOLC_08690 and AAFOLC_12945)

17. Tetracycline Efflux  MSF
   H+ [periplasm] + Tetracycline [cytosol] -> H+ [cytosol] + Tetracycline [periplasm]
   Genes: AAFOLC_00740

Genes: AAFOLC_16065, AAFOLC_16070, AAFOLC_08680, AAFOLC_08690, AAFOLC_12945, AAFOLC_03020, AAFOLC_03025, AAFOLC_06175, AAFOLC_06180, AAFOLC_18195, AAFOLC_13080, AAFOLC_00740